Pathway: beta-Alanine metabolism - Arthrobacter sp. PGP41
KEGG pathway arth00410
Organism: Arthrobacter sp. PGP41 (Prokaryotes > Bacteria > Actinomycetota > Arthrobacter)
Derived from the reference map by orthology, which does not show that the pathway is active here.
Class: Metabolism > Metabolism of other amino acids

[Reactions]
Propanoyl-CoA <=> Propenoyl-CoA. Propanoyl-CoA + Oxygen <=> Propenoyl-CoA + Hydrogen peroxide (R12356, EC 1.3.3.6). Catalysed by acyl-CoA oxidase: C3B78_10085.
Propenoyl-CoA <=> 3-Hydroxypropionyl-CoA. 3-Hydroxypropionyl-CoA <=> Propenoyl-CoA + H2O (R03045, EC 4.2.1.17). Catalysed by enoyl-CoA hydratase: C3B78_02450.
3-Oxopropanoate => Acetyl-CoA. 3-Oxopropanoate + CoA + NAD+ <=> Acetyl-CoA + CO2 + NADH + H+ (R00705, EC 1.2.1.18, 1.2.1.27). Catalysed by malonate-semialdehyde dehydrogenase (acetylating) / methylmalonate-semialdehyde dehydrogenase: mmsA (C3B78_02435), mmsA (C3B78_06370), mmsA (C3B78_19490).
3-Oxopropanoate => Acetyl-CoA. 3-Oxopropanoate + CoA + NADP+ <=> Acetyl-CoA + CO2 + NADPH + H+ (R00706, EC 1.2.1.18). Catalysed by malonate-semialdehyde dehydrogenase (acetylating) / methylmalonate-semialdehyde dehydrogenase: mmsA.
beta-Alanine <=> 3-Oxopropanoate. beta-Alanine + 2-Oxoglutarate <=> 3-Oxopropanoate + L-Glutamate (R00908, EC 2.6.1.19, 2.6.1.55). Catalysed by 4-aminobutyrate aminotransferase: C3B78_09310; 4-aminobutyrate aminotransferase / (S)-3-amino-2-methylpropionate transaminase / 5-aminovalerate transaminase: gabT (C3B78_14765); taurine---2-oxoglutarate transaminase: C3B78_19495.
beta-Alanine => Pantothenate. ATP + (R)-Pantoate + beta-Alanine <=> AMP + Diphosphate + Pantothenate (R02473, EC 6.3.2.1). Catalysed by pantoate--beta-alanine ligase: C3B78_01220.
L-Aspartate => beta-Alanine. L-Aspartate <=> beta-Alanine + CO2 (R00489, EC 4.1.1.11). Catalysed by aspartate 1-decarboxylase: C3B78_18455.
3-Ureidopropionate <=> beta-Alanine. 3-Ureidopropionate + H2O <=> beta-Alanine + CO2 + Ammonia (R00905, EC 3.5.1.6). Catalysed by beta-ureidopropionase / N-carbamoyl-L-amino-acid hydrolase: C3B78_00745, C3B78_19470.
